Purine catabolism in Acinetobacter baumannii NIPH 24
Subsystem of AGORA2 Acinetobacter baumannii NIPH 24, a genome-scale metabolic model of Acinetobacter baumannii NIPH 24, version 2.01. It holds 13 reactions and 13 genes.

- 5-amino-1-(5-phospho-D-ribosyl)imidazole-4-carboxylate + H+ -> 5-amino-1-(5-phospho-D-ribosyl)imidazole + CO2 in the cytosol. 5aizc decarboxylase (EC 4.1.1.21), encoded by (F996_RS05100 and F996_RS05095) or F996_RS05095 or F996_RS05100.
- Adenosine + H2O + H+ -> Inosine + Ammonium in the cytosol. Adenosine Deaminase (EC 3.5.4.4), encoded by F996_RS17350 or F996_RS19690.
- Inosine + phosphate <-> Hypoxanthine + alpha-D-Ribose 1-phosphate in the cytosol. Purine-Nucleoside Phosphorylase (Inosine) (EC 2.4.2.1, 2.4.2.15), encoded by F996_RS05580.
- Deoxyinosine + phosphate <-> 2-Deoxy-D-ribose 1-phosphate + Hypoxanthine in the cytosol. Purine-Nucleoside Phosphorylase (Deoxyinosine) (EC 2.4.2.1, 2.4.2.4), encoded by F996_RS05580.
- 2-deoxyadenosine + phosphate <-> 2-Deoxy-D-ribose 1-phosphate + Adenine in the cytosol. Purine-Nucleoside Phosphorylase (Deoxyadenosine) (EC 2.4.2.1), encoded by F996_RS05580.
- Deoxyguanosine + phosphate <-> 2-Deoxy-D-ribose 1-phosphate + Guanine in the cytosol. Purine-Nucleoside Phosphorylase (Deoxyguanosine) (EC 2.4.2.1, 2.4.2.4), encoded by F996_RS05580.
- Guanine + H2O + H+ -> Ammonium + Xanthine in the cytosol. Guanine Deaminase (EC 3.5.4.3), encoded by F996_RS05150.
- 5-Phospho-alpha-D-ribose 1-diphosphate + Xanthine -> Diphosphate + Xanthosine 5-phosphate in the cytosol. xanthine phosphoribosyltransferase (EC 2.4.2.22, 2.4.2.8), encoded by F996_RS05160 or F996_RS07505.
- H2O + NAD+ + Xanthine -> H+ + NADH + Urate in the cytosol. Xanthine:NAD+ Oxidoreductase (EC 1.17.1.4), encoded by F996_RS10970 and F996_RS10970 and F996_RS10975.
- Guanosine + phosphate <-> Guanine + alpha-D-Ribose 1-phosphate in the cytosol. Purine-Nucleoside Phosphorylase (Guanosine) (EC 2.4.2.1, 2.4.2.15), encoded by F996_RS05580.
- allantoate + H2O <-> (-)-Ureidoglycolate + Urea in the cytosol. Allantoate amidinohydrolase (EC 3.5.3.4), encoded by F996_RS05880.
- Allantoin <-> (R)-Allantoin in the cytosol. (S)(+)-Allantoin racemase, encoded by F996_RS15770.
- H2O + IMP -> Inosine + phosphate in the cytosol. 5-Nucleotidase (IMP) (EC 3.1.3.5, 3.1.3.99), encoded by F996_RS14235.